AGORA2 Helicobacter pylori Hp A 27: Nucleotide sugar metabolism
Organism: Helicobacter pylori Hp A 27
4 reactions and 2 genes.
Reactions are grouped by the subsystem they have in other AGORA2 strains.

1. GTP:alpha-D-glucose-1-phosphate guanylyltransferase
   D-Glucose 1-phosphate + GTP + H+ => GDP-glucose + Diphosphate  (cytoplasm)
   Genes: DV47_RS03715

2. Glucose-1-Phosphate Thymidylyltransferase, EC 2.7.7.24
   dTTP + D-Glucose 1-phosphate + H+ => dTDP-glucose(2-) + Diphosphate  (cytoplasm)
   MetaNetX MNXR69063

3. DTDPglucose 4, 6-Dehydratase, EC 4.2.1.46
   dTDP-glucose(2-) => dTDP-4-dehydro-6-deoxy-alpha-D-glucose(2-) + H2O  (cytoplasm)
   MetaNetX MNXR5009

4. UDP-4-amino-4-deoxy-L-arabinose--oxoglutarate aminotransferase
   L-glutamate + UDP-4-ketopentose <=> 2-Oxoglutarate + UDP-4-amino-4-deoxy-L-arabinose  (cytoplasm)
   Genes: WP_000657269.1

Genes: DV47_RS03715, WP_000657269.1